One subsystem of EMBL GEMs Sphingomonas phyllosphaerae 5 2, a genome-scale metabolic model of Sphingomonas phyllosphaerae 5 2: 6 reactions and 4 genes.
The model file names no subsystems; reactions are grouped by the subsystem or pathway that their identifiers have in BiGG, VMH, KEGG or MetaCyc, so a group may be only a fragment of its pathway.

1. Acetyl CoA C acyltransferase  decanoyl CoA, EC 2.3.1.16
   Acetyl-CoA + Decanoyl CoA ⇌ 3-Oxododecanoyl-CoA + Coenzyme A  (cytosol)
   Genes: WP_022686948.1

2. Acetyl CoA C acyltransferase  dodecanoyl CoA
   Acetyl-CoA + Dodecanoyl CoA n C120CoA ⇌ 3-Oxotetradecanoyl-CoA + Coenzyme A  (cytosol)
   Genes: WP_022686948.1

3. Acyl CoA dehydrogenase  2 methylbutnoyl CoA, EC 1.3.99.2
   O2 + 2 2-Methylbutanoyl-CoA → 2 H2O + 2 Trans-2-Methylbut-2-enoyl-CoA  (cytosol)
   Genes: WP_022686166.1

4. Acyl CoA dehydrogenase  decanoyl CoA, EC 1.1.1, 1.3.99.3
   Nicotinamide adenine dinucleotide + Decanoyl CoA ⇌ Trans-Dec-2-enoyl-CoA + H+ + Nicotinamide adenine dinucleotide - reduced  (cytosol)
   Genes: WP_022686166.1 or WP_028056944.1

5. Acyl CoA dehydrogenase  dodecanoyl CoA
   Nicotinamide adenine dinucleotide + Dodecanoyl CoA n C120CoA ⇌ H+ + Nicotinamide adenine dinucleotide - reduced + Trans Dodec 2 enoyl CoA  (cytosol)
   Genes: WP_022686166.1 or WP_028056944.1

6. 3 hydroxyacyl CoA dehydrogenase
   Nicotinamide adenine dinucleotide + 3-Hydroxy-2-methylpropanoate → H+ + Nicotinamide adenine dinucleotide - reduced + S Methylmalonate semialdehyde  (cytosol)
   Genes: WP_022686947.1

Genes: WP_022686948.1, WP_022686166.1, WP_028056944.1, WP_022686947.1

Subsystem: Lipids